A KEGG organism pathway
Organism: Nocardiopsis sp. M1B1
Genes are placed on KEGG's reference pathway by orthology. The organism may not use every step.
Only part of this genome's gene assignments is listed here.

## Reactions
  Orotate + 5-Phospho-alpha-D-ribose 1-diphosphate <=> Orotidine 5'-phosphate. Orotidine 5'-phosphate + Diphosphate <=> Orotate + 5-Phospho-alpha-D-ribose 1-diphosphate (R01870, EC 2.4.2.10). Catalysed by orotate phosphoribosyltransferase: pyrE (ACSTA4_28520).
  dTMP => dTDP. ATP + dTMP <=> ADP + dTDP (R02094, EC 2.7.4.9). Catalysed by dTMP kinase: tmk (ACSTA4_02595).
  dUMP => dUDP. ATP + dUMP <=> ADP + dUDP (R02098, EC 2.7.4.9). Catalysed by dTMP kinase: tmk.

Name of this pathway: Pyrimidine metabolism - Nocardiopsis sp. M1B1
KEGG pathway nocm00240
Class: Metabolism > Nucleotide metabolism
